Genome-scale model of Yarrowia lipolytica W29 (yhong075-sketch/iyali26_gem): Transport, vacuolar membrane
Organism: Yarrowia lipolytica
7 reactions.

1. H2O transport, cytoplasm-vacuolar membrane
   H2O [cytoplasm] ⇌ H2O [vacuolar membrane]

2. phosphate transport, cytoplasm-vacuolar membrane
   phosphate [cytoplasm] ⇌ phosphate [vacuolar membrane]

3. H+ transport, cytoplasm-vacuolar membrane
   H+_p+1 [cytoplasm] ⇌ H+_p+1 [vacuolar membrane]

4. ATP transport, cytoplasm-vacuolar membrane
   ATP [cytoplasm] ⇌ ATP [vacuolar membrane]

5. ADP transport, cytoplasm-vacuolar membrane
   ADP [cytoplasm] ⇌ ADP [vacuolar membrane]

6. carbon dioxide transport, cytoplasm-vacuolar membrane
   CO2 [cytoplasm] ⇌ CO2 [vacuolar membrane]

7. 1-phosphatidyl-1D-myo-inositol 3,5-bisphosphate transport, vacuolar membrane-cytoplasm
   1-phosphatidyl-1D-myo-inositol 3,5-bisphosphate [vacuolar membrane] ⇌ 1-phosphatidyl-1D-myo-inositol 3,5-bisphosphate [cytoplasm]